# Cardiolipin Biosynthesis CL(18:4(6Z,9Z,12Z,15Z)/22:6(4Z,7Z,10Z,13Z,16Z,19Z)/22:5(7Z,10Z,13Z,16Z,19Z)/22:6(4Z,7Z,10Z,13Z,16Z,19Z)) (SMP0343203)

Organism: Mus musculus
Category: Metabolite Pathway / Metabolic

## Summary
Cardiolipin (CL) is an important component of the inner mitochondrial membrane where it constitutes about 20% of the total lipid composition. It is essential for the optimal function of numerous enzymes that are involved in mitochondrial energy metabolism (Wikipedia). Cardiolipin biosynthesis occurs mainly in the mitochondria, but there also exists an alternative synthesis route for CDP-diacylglycerol that takes place in the endoplasmic reticulum. This second route may supplement this pathway. All membrane-localized enzymes are coloured dark green in the image. First, dihydroxyacetone phosphate (or glycerone phosphate) from glycolysis is used by the cytosolic enzyme glycerol-3-phosphate dehydrogenase [NAD(+)] to synthesize sn-glycerol 3-phosphate. Second, the mitochondrial outer membrane enzyme glycerol-3-phosphate acyltransferase esterifies an acyl-group to the sn-1 position of sn-glycerol 3-phosphate to form 1-acyl-sn-glycerol 3-phosphate (lysophosphatidic acid or LPA). Third, the enzyme 1-acyl-sn-glycerol-3-phosphate acyltransferase converts LPA into phosphatidic acid (PA or 1,2-diacyl-sn-glycerol 3-phosphate) by esterifying an acyl-group to the sn-2 position of the glycerol backbone. PA is then transferred to the inner mitochondrial membrane to continue cardiolipin synthesis. Fourth, magnesium-dependent phosphatidate cytidylyltransferase catalyzes the conversion of PA into CDP-diacylglycerol. Fifth, CDP-diacylglycerol--glycerol-3-phosphate 3-phosphatidyltransferase synthesizes phosphatidylglycerophosphate (PGP). Sixth, phosphatidylglycerophosphatase and protein-tyrosine phosphatase dephosphorylates PGP to form phosphatidylglycerol (PG). Last, cardiolipin synthase catalyzes the synthesis of cardiolipin by transferring a phosphatidyl group from a second CDP-diacylglycerol to PG. It requires a divalent metal cation cofactor.

## References
PMID 3027100, PMID 3755721, PMID 3015943, PMID 1721057, PMID 16682971, PMID 16141072